Threonine and Lysine Metabolism in Pseudomonas putida KT2440
Subsystem of iJN1463_irrev (pnnl/ChatGEM), a genome-scale metabolic model of Pseudomonas putida KT2440. It holds 18 reactions and 21 genes.
The model file names no subsystems; reactions are grouped by the subsystem or pathway that their identifiers have in BiGG, VMH, KEGG or MetaCyc, so a group may be only a fragment of its pathway.

1. L-2-amino-3-oxobutanoate decarboxylation (spontaneous) (AOBUTDs), EC 1.1.1.381
   L-2-Amino-3-oxobutanoate + H+ -> Aminoacetone + CO2  (cytosol)
   Genes: PP_s0001

2. Diaminopimelate decarboxylase (DAPDC), EC 4.1.1.20
   Meso-2,6-Diaminoheptanedioate + H+ -> CO2 + L-Lysine  (cytosol)
   Genes: lysA-II or lysA-I

3. Lysine decarboxylase (LYSDC), EC 4.1.1.18
   H+ + L-Lysine -> 1,5-Diaminopentane + CO2  (cytosol)
   Genes: ldcC

4. Aminopropanol dehydrogenase reversible (rev) (APPLDHr_REV), EC 1.1.1.75, 2.3.1.37
   1-Aminopropan-2-ol + NAD+ -> Aminoacetone + H+ + NADH  (cytosol)

5. Aspartate-semialdehyde dehydrogenase (rev) (ASAD_REV), EC 1.2.1.11
   4-Phospho-L-aspartate + H+ + NADPH -> L-Aspartate 4-semialdehyde + NADP+ + Phosphate  (cytosol)
   Genes: asd

6. Dihydrodipicolinate synthase (DHDPS)
   L-Aspartate 4-semialdehyde + Pyruvate -> 2,3-Dihydrodipicolinate + 2 H2O + H+  (cytosol)
   Genes: dapA-I

7. Dihydrodipicolinate reductase (NADPH) (DHDPRy), EC 1.3.1.26
   2,3-Dihydrodipicolinate + H+ + NADPH -> NADP+ + 2,3,4,5-Tetrahydrodipicolinate  (cytosol)
   Genes: dapB

8. Tetrahydrodipicolinate succinylase (THDPS), EC 2.3.1.117
   H2O + Succinyl-CoA + 2,3,4,5-Tetrahydrodipicolinate -> CoA + N-Succinyl-2-L-amino-6-oxoheptanedioate  (cytosol)
   Genes: dapD

9. Succinyldiaminopimelate transaminase (rev) (SDPTA_REV), EC 2.6.1.17
   L-Glutamate + N-Succinyl-2-L-amino-6-oxoheptanedioate -> 2-Oxoglutarate + N-Succinyl-LL-2,6-diaminoheptanedioate  (cytosol)
   Genes: dapC or astC

10. Succinyl-diaminopimelate desuccinylase (SDPDS), EC 3.5.1.18
   H2O + N-Succinyl-LL-2,6-diaminoheptanedioate -> LL-2,6-Diaminoheptanedioate + Succinate  (cytosol)
   Genes: dapE

11. Homoserine dehydrogenase (NADPH) (rev) (HSDy_REV), EC 1.1.1.3
   L-Aspartate 4-semialdehyde + H+ + NADPH -> L-Homoserine + NADP+  (cytosol)
   Genes: PP_0664 or hom

12. Homoserine kinase (HSK), EC 2.7.1.39
   ATP + L-Homoserine -> ADP + H+ + O-Phospho-L-homoserine  (cytosol)
   Genes: thrB

13. Threonine synthase (THRS), EC 4.2.3.1
   H2O + O-Phospho-L-homoserine -> Phosphate + L-Threonine  (cytosol)
   Genes: thrC or PP_0662

14. Aspartate kinase (rev) (ASPK_REV), EC 2.7.2.4
   4-Phospho-L-aspartate + ADP -> L-Aspartate + ATP  (cytosol)
   Genes: lysC

15. L-allo-Threonine Aldolase (rev) (THRA2_REV)
   Acetaldehyde + Glycine -> L-Allo-threonine  (cytosol)
   Genes: ltaE

16. Threonine aldolase (rev) (THRA_REV), EC 4.1.2.48, 4.1.2.5
   Acetaldehyde + Glycine -> L-Threonine  (cytosol)
   Genes: ltaE

17. L-allo-threonine dehydrogenase (rev) (ATHRDHr_REV), EC 1.1.1.381
   L-2-Amino-3-oxobutanoate + H+ + NADPH -> L-Allo-threonine + NADP+  (cytosol)
   Genes: ydfG

18. Diaminopimelate epimerase (rev) (DAPE_REV), EC 5.1.1.7
   Meso-2,6-Diaminoheptanedioate -> LL-2,6-Diaminoheptanedioate  (cytosol)
   Genes: PP_3790 or dapF